# Shigellosis - Escherichia coli O18:K1:H7 UTI89 (UPEC)
KEGG pathway eci05131
Organism: Escherichia coli O18:K1:H7 UTI89 (UPEC) (Prokaryotes > Bacteria > Enterobacteria > Escherichia)
The steps and any description are KEGG's general ones. This genome's genes are matched to them by orthology.
Class: Human Diseases > Infectious disease: bacterial

## Genes
  fliC (UTI89_C2124): flagellin [K02406]
  yadN (UTI89_C0155): putative fimbrial subunit YadN precursor [K07345]
  sfaA (UTI89_C1109): S fimbriae major subunit SfaA [K07345]
  fmlA (UTI89_C1719): putative Fml fimbriae subunit [K07345]
  aufA (UTI89_C3936): Auf fimbriae major subunit precursor AufA [K07345]
  UTI89_C4904: putative F17-like fimbril adhesin subunit [K07345]
  UTI89_C4907: putative F17-like fimbrial subunit [K07345]
  fimA (UTI89_C5011): type 1 fimbriae major subunit FimA [K07345]
